Pathway: Metabolic pathways - Serratia entomophila (part 4 of 9)
KEGG pathway senp01100
Organism: Serratia entomophila (Prokaryotes > Bacteria > Enterobacteria > Serratia)
Projected from a reference pathway through KEGG orthologs, so not all of it need apply to this organism.
Only part of this genome's gene assignments is listed here.

## Arginine succinyltransferase pathway, arginine => glutamate (module M00879, complete in this genome)
2. N2-Succinyl-L-arginine <=> N2-Succinyl-L-ornithine. N2-Succinyl-L-arginine + 2 H2O <=> N2-Succinyl-L-ornithine + CO2 + 2 Ammonia (R04189, EC 3.5.3.23). Catalysed by succinylarginine dihydrolase: astB (KHA73_14085).
3. N2-Succinyl-L-ornithine <=> N-Succinyl-L-glutamate 5-semialdehyde. N2-Succinyl-L-ornithine + 2-Oxoglutarate <=> N-Succinyl-L-glutamate 5-semialdehyde + L-Glutamate (R04217, EC 2.6.1.81). Catalysed by succinylornithine aminotransferase: KHA73_14100.
4. N-Succinyl-L-glutamate 5-semialdehyde <=> N-Succinyl-L-glutamate. N-Succinyl-L-glutamate 5-semialdehyde + NAD+ + H2O <=> N-Succinyl-L-glutamate + NADH + H+ (R05049, EC 1.2.1.71). Catalysed by succinylglutamic semialdehyde dehydrogenase: astD (KHA73_14090).
5. N-Succinyl-L-glutamate <=> L-Glutamate. N-Succinyl-L-glutamate + H2O <=> L-Glutamate + Succinate (R00411, EC 3.5.1.96). Catalysed by succinylglutamate desuccinylase: astE (KHA73_14080).

## Molybdenum cofactor biosynthesis, GTP => molybdenum cofactor (module M00880, complete in this genome)
1. GTP <=> (8S)-3',8-Cyclo-7,8-dihydroguanosine 5'-triphosphate. GTP + S-Adenosyl-L-methionine + Reduced acceptor <=> (8S)-3',8-Cyclo-7,8-dihydroguanosine 5'-triphosphate + 5'-Deoxyadenosine + L-Methionine + Acceptor (R09394, EC 4.1.99.22). Catalysed by GTP 3',8-cyclase: moaA (KHA73_06845), moaA (KHA73_14930).
2. (8S)-3',8-Cyclo-7,8-dihydroguanosine 5'-triphosphate <=> Precursor Z. (8S)-3',8-Cyclo-7,8-dihydroguanosine 5'-triphosphate + H2O <=> Precursor Z + Diphosphate (R11372, EC 4.6.1.17). Catalysed by cyclic pyranopterin monophosphate synthase: moaC (KHA73_06855).
3. Precursor Z <=> Molybdopterin. Precursor Z + 2 Thiocarboxy-[sulfur-carrier protein] <=> Molybdopterin + 2 Sulfur-carrier protein (R09395, EC 2.8.1.12). Catalysed by molybdopterin synthase catalytic subunit: moaE (KHA73_06865).
4. Molybdopterin <=> Adenylated molybdopterin. ATP + Molybdopterin <=> Diphosphate + Adenylated molybdopterin (R09726, EC 2.7.7.75). Catalysed by molybdopterin adenylyltransferase: moaB (KHA73_06850); molybdopterin adenylyltransferase: mog (KHA73_03005).
5. Adenylated molybdopterin <=> Molybdoenzyme molybdenum cofactor. Adenylated molybdopterin + Molybdate <=> Molybdoenzyme molybdenum cofactor + AMP + H2O (R09735, EC 2.10.1.1). Catalysed by molybdopterin molybdotransferase: moeA (KHA73_07905).

## Pyrimidine degradation, uracil => 3-hydroxypropanoate (module M00939, complete in this genome)
1. Uracil <=> (Z)-3-Ureidoacrylate peracid. Uracil + Reduced FMN + Oxygen <=> (Z)-3-Ureidoacrylate peracid + FMN (R09936, EC 1.14.99.46). Catalysed by pyrimidine oxygenase: rutA (KHA73_09110); flavin reductase: rutF (KHA73_09090).
2. (Z)-3-Ureidoacrylate peracid <=> (Z)-3-Peroxyaminoacrylate. (Z)-3-Ureidoacrylate peracid + H2O <=> (Z)-3-Peroxyaminoacrylate + Carbamate (R09947, EC 3.5.1.110). Catalysed by ureidoacrylate peracid hydrolase: rutB (KHA73_09105).
3. (Z)-3-Peroxyaminoacrylate <=> Aminoacrylate (R09982). Catalysed by aminoacrylate peracid reductase: rutC (KHA73_09100).
4. Aminoacrylate <=> 3-Oxopropanoate. Aminoacrylate + H2O <=> 3-Oxopropanoate + Ammonia (R09983, EC 3.5.1.-). Catalysed by aminoacrylate hydrolase: rutD (KHA73_09095).
5. 3-Oxopropanoate <=> 3-Hydroxypropanoate. 3-Hydroxypropanoate + NADP+ <=> 3-Oxopropanoate + NADPH + H+ (R09289, EC 1.1.1.-). Catalysed by 3-hydroxy acid dehydrogenase / malonic semialdehyde reductase: ydfG (KHA73_11605).

## Methionine degradation (module M00035, complete in this genome)
1. L-Methionine <=> S-Adenosyl-L-methionine. Reaction R00177 (metK), as in step 1 of module M00034.
2. S-Adenosyl-L-methionine <=> S-Adenosyl-L-homocysteine. S-Adenosyl-L-methionine + DNA cytosine <=> S-Adenosyl-L-homocysteine + 5-Methylcytosine in DNA (R04858, EC 2.1.1.37). Catalysed by DNA (cytosine-5)-methyltransferase 1: KHA73_02220.
3. S-Adenosyl-L-homocysteine <=> L-Homocysteine. S-Adenosyl-L-homocysteine + H2O <=> Adenosine + L-Homocysteine (R00192, EC 3.13.2.1). Catalysed by adenosylhomocysteinase: KHA73_06980.
4. L-Serine + L-Homocysteine <=> L-Cystathionine. L-Serine + L-Homocysteine <=> L-Cystathionine + H2O (R01290, EC 4.2.1.22). Catalysed by cystathionine beta-synthase: KHA73_08345.

## Adenine ribonucleotide biosynthesis, IMP => ADP,ATP (module M00049, complete in this genome)
1. IMP <=> N6-(1,2-Dicarboxyethyl)-AMP. GTP + IMP + L-Aspartate <=> GDP + Orthophosphate + N6-(1,2-Dicarboxyethyl)-AMP (R01135, EC 6.3.4.4). Catalysed by adenylosuccinate synthase: KHA73_01610.
2. N6-(1,2-Dicarboxyethyl)-AMP <=> AMP. N6-(1,2-Dicarboxyethyl)-AMP <=> Fumarate + AMP (R01083, EC 4.3.2.2). Catalysed by adenylosuccinate lyase: purB.
3. AMP <=> ADP. ATP + AMP <=> 2 ADP (R00127, EC 2.7.4.3). Catalysed by adenylate kinase: adk (KHA73_05555).
4. ADP <=> ATP. ATP + NDP <=> ADP + Nucleoside triphosphate (R00331, EC 2.7.4.6). Catalysed by nucleoside-diphosphate kinase: ndk.

## Polyamine biosynthesis, arginine => agmatine => putrescine => spermidine (module M00133, complete in this genome)
1. L-Arginine <=> Agmatine. L-Arginine <=> Agmatine + CO2 (R00566, EC 4.1.1.19). Catalysed by arginine decarboxylase: speA (KHA73_19975).
2. Agmatine <=> Putrescine. Agmatine + H2O <=> Putrescine + Urea (R01157, EC 3.5.3.11). Catalysed by agmatinase: speB (KHA73_19940).
3. New starting compound: S-Adenosyl-L-methionine <=> S-Adenosylmethioninamine. Reaction R00178 (speD), as in step 2 of module M00034.
4. S-Adenosylmethioninamine + Putrescine <=> Spermidine. Reaction R01920 (speE), as in step 3 of module M00034.

## CMP-KDO biosynthesis, ribulose-5P => CMP-KDO (module M00063, complete in this genome)
1. D-Ribulose 5-phosphate <=> D-Arabinose 5-phosphate. D-Arabinose 5-phosphate <=> D-Ribulose 5-phosphate (R01530, EC 5.3.1.13). Catalysed by arabinose-5-phosphate isomerase: kdsD (KHA73_21095).
2. D-Arabinose 5-phosphate <=> 3-Deoxy-D-manno-octulosonate 8-phosphate. 3-Deoxy-D-manno-octulosonate 8-phosphate + Orthophosphate <=> Phosphoenolpyruvate + D-Arabinose 5-phosphate + H2O (R03254, EC 2.5.1.55). Catalysed by 2-dehydro-3-deoxyphosphooctonate aldolase (KDO 8-P synthase): kdsA (KHA73_10165).
3. 3-Deoxy-D-manno-octulosonate 8-phosphate <=> 3-Deoxy-D-manno-octulosonate. 3-Deoxy-D-manno-octulosonate 8-phosphate + H2O <=> 3-Deoxy-D-manno-octulosonate + Orthophosphate (R03350, EC 3.1.3.45). Catalysed by 3-deoxy-D-manno-octulosonate 8-phosphate phosphatase (KDO 8-P phosphatase): kdsC (KHA73_21100).
4. 3-Deoxy-D-manno-octulosonate <=> CMP-3-deoxy-D-manno-octulosonate. CTP + 3-Deoxy-D-manno-octulosonate <=> Diphosphate + CMP-3-deoxy-D-manno-octulosonate (R03351, EC 2.7.7.38). Catalysed by 3-deoxy-manno-octulosonate cytidylyltransferase (CMP-KDO synthetase): kdsB (KHA73_08755).

## Histidine degradation, histidine => N-formiminoglutamate => glutamate (module M00045, complete in this genome)
1. L-Histidine <=> Urocanate. L-Histidine <=> Urocanate + Ammonia (R01168, EC 4.3.1.3). Catalysed by histidine ammonia-lyase: KHA73_03540.
2. Urocanate <=> 4-Imidazolone-5-propanoate. 4-Imidazolone-5-propanoate <=> Urocanate + H2O (R02914, EC 4.2.1.49). Catalysed by urocanate hydratase: hutU (KHA73_03570).
3. 4-Imidazolone-5-propanoate <=> N-Formimino-L-glutamate. 4-Imidazolone-5-propanoate + H2O <=> N-Formimino-L-glutamate (R02288, EC 3.5.2.7). Catalysed by imidazolonepropionase: hutI (KHA73_10515).
4. N-Formimino-L-glutamate <=> N-Formyl-L-glutamate. Reaction R02286.
5. N-Formyl-L-glutamate <=> L-Glutamate. N-Formyl-L-glutamate + H2O <=> Formate + L-Glutamate (R00525, EC 3.5.1.68). Catalysed by N-formylglutamate deformylase: hutG (KHA73_10510).

## Pantothenate biosynthesis, valine/L-aspartate => pantothenate (module M00119, complete in this genome)
1. L-Valine <=> 3-Methyl-2-oxobutanoic acid. Reaction R01214 (KHA73_00075), as in step 5 of module M00019.
2. 3-Methyl-2-oxobutanoic acid <=> 2-Dehydropantoate. 5,10-Methylenetetrahydrofolate + 3-Methyl-2-oxobutanoic acid + H2O <=> Tetrahydrofolate + 2-Dehydropantoate (R01226, EC 2.1.2.11). Catalysed by 3-methyl-2-oxobutanoate hydroxymethyltransferase: panB (KHA73_20060).
3. 2-Dehydropantoate <=> (R)-Pantoate. Reaction R02472.
4. New starting compound: L-Aspartate <=> beta-Alanine. L-Aspartate <=> beta-Alanine + CO2 (R00489, EC 4.1.1.11). Catalysed by aspartate 1-decarboxylase: panD (KHA73_20070).
5. (R)-Pantoate + beta-Alanine <=> Pantothenate. ATP + (R)-Pantoate + beta-Alanine <=> AMP + Diphosphate + Pantothenate (R02473, EC 6.3.2.1). Catalysed by pantoate--beta-alanine ligase: panC (KHA73_20065).

## Entner-Doudoroff pathway, glucose-6P => glyceraldehyde-3P + pyruvate (module M00008, complete in this genome)
1. beta-D-Glucose 6-phosphate <=> D-Glucono-1,5-lactone 6-phosphate. Reaction R02736 (zwf), as in step 1 of module M00004.
2. D-Glucono-1,5-lactone 6-phosphate <=> 6-Phospho-D-gluconate. Reaction R02035 (pgl, KHA73_21170), as in step 2 of module M00004.
3. 6-Phospho-D-gluconate <=> 2-Dehydro-3-deoxy-6-phospho-D-gluconate. 6-Phospho-D-gluconate <=> 2-Dehydro-3-deoxy-6-phospho-D-gluconate + H2O (R02036, EC 4.2.1.12). Catalysed by phosphogluconate dehydratase: edd (KHA73_21750).
4. 2-Dehydro-3-deoxy-6-phospho-D-gluconate <=> D-Glyceraldehyde 3-phosphate + Pyruvate (R05605, EC 4.1.2.14). Catalysed by 2-dehydro-3-deoxyphosphogluconate aldolase / (4S)-4-hydroxy-2-oxoglutarate aldolase: KHA73_13670, KHA73_21755.

## Assimilatory sulfate reduction, sulfate => H2S (module M00176, complete in this genome)
1. Sulfate <=> Adenylyl sulfate. ATP + Sulfate <=> Diphosphate + Adenylyl sulfate (R00529, EC 2.7.7.4). Catalysed by sulfate adenylyltransferase subunit 1: cysN (KHA73_03635); sulfate adenylyltransferase subunit 2: cysD (KHA73_03630).
2. Adenylyl sulfate <=> 3'-Phosphoadenylyl sulfate. ATP + Adenylyl sulfate <=> ADP + 3'-Phosphoadenylyl sulfate (R00509, EC 2.7.1.25). Catalysed by adenylylsulfate kinase: cysC (KHA73_03640).
3. 3'-Phosphoadenylyl sulfate <=> Sulfite. Thioredoxin + 3'-Phosphoadenylyl sulfate <=> Thioredoxin disulfide + Sulfite + Adenosine 3',5'-bisphosphate (R02021, EC 1.8.4.8). Catalysed by phosphoadenosine phosphosulfate reductase: KHA73_03600.
4. Sulfite <=> Hydrogen sulfide. Hydrogen sulfide + 3 NADP+ + 3 H2O <=> Sulfite + 3 NADPH + 3 H+ (R00858, EC 1.8.1.2). Catalysed by sulfite reductase (NADPH) flavoprotein alpha-component: cysJ (KHA73_03590); sulfite reductase (NADPH) hemoprotein beta-component: cysI (KHA73_03595).

## Glycine cleavage system (module M00621, complete in this genome)
1. Glycine + Lipoylprotein <=> [Protein]-S8-aminomethyldihydrolipoyllysine + CO2 (R03425, EC 1.4.4.2). Catalysed by glycine cleavage system P protein (glycine dehydrogenase): gcvP (KHA73_19705).
2. [Protein]-S8-aminomethyldihydrolipoyllysine + Tetrahydrofolate <=> Dihydrolipoylprotein + 5,10-Methylenetetrahydrofolate + Ammonia (R04125, EC 2.1.2.10). Catalysed by glycine cleavage system T protein (aminomethyltransferase): gcvT (KHA73_19715).
3. Dihydrolipoylprotein <=> Lipoylprotein. Dihydrolipoylprotein + NAD+ <=> Lipoylprotein + NADH + H+ (R03815, EC 1.8.1.4). Catalysed by dihydrolipoyl dehydrogenase: lpdA, KHA73_23815.
4. From the substrate of step 2: Glycine + Tetrahydrofolate <=> Ammonia + 5,10-Methylenetetrahydrofolate. Glycine + Tetrahydrofolate + NAD+ <=> 5,10-Methylenetetrahydrofolate + Ammonia + CO2 + NADH + H+ (R01221, EC 1.4.1.27). Catalysed by glycine cleavage system P protein (glycine dehydrogenase): gcvP; dihydrolipoyl dehydrogenase: lpdA, KHA73_23815; glycine cleavage system T protein (aminomethyltransferase): gcvT; glycine cleavage system H protein: gcvH (KHA73_19710).

## Galactose degradation, Leloir pathway, galactose => alpha-D-glucose-1P (module M00632, complete in this genome)
1. D-Galactose <=> alpha-D-Galactose (R10619, EC 5.1.3.3). Catalysed by aldose 1-epimerase: galM (KHA73_06715).
2. alpha-D-Galactose <=> alpha-D-Galactose 1-phosphate. ATP + alpha-D-Galactose <=> ADP + alpha-D-Galactose 1-phosphate (R01092, EC 2.7.1.6). Catalysed by galactokinase: galK (KHA73_06720).
3. alpha-D-Galactose 1-phosphate + UDP-glucose <=> UDP-alpha-D-galactose + D-Glucose 1-phosphate. UDP-glucose + alpha-D-Galactose 1-phosphate <=> D-Glucose 1-phosphate + UDP-alpha-D-galactose (R00955, EC 2.7.7.12). Catalysed by UDPglucose--hexose-1-phosphate uridylyltransferase: galT (KHA73_06725).
4. UDP-alpha-D-galactose <=> UDP-glucose. UDP-glucose <=> UDP-alpha-D-galactose (R00291, EC 5.1.3.2). Catalysed by UDP-glucose 4-epimerase: galE (KHA73_08175).

## Benzoate degradation, benzoate => catechol / methylbenzoate => methylcatechol (module M00551, complete in this genome)
1. Benzoate <=> (1R,6S)-1,6-Dihydroxycyclohexa-2,4-diene-1-carboxylate. Benzoate + NADH + H+ + Oxygen <=> (1R,6S)-1,6-Dihydroxycyclohexa-2,4-diene-1-carboxylate + NAD+ (R05621, EC 1.14.12.10). Catalysed by benzoate/toluate 1,2-dioxygenase subunit beta: benB (KHA73_15010); benzoate/toluate 1,2-dioxygenase reductase component: KHA73_15015.
2. (1R,6S)-1,6-Dihydroxycyclohexa-2,4-diene-1-carboxylate <=> Catechol. Reaction R00813.
3. New starting compound: Toluate <=> cis-1,2-Dihydroxy-4-methylcyclohexa-3,5-diene-1-carboxylate. Toluate + Oxygen + NADH + H+ <=> cis-1,2-Dihydroxy-4-methylcyclohexa-3,5-diene-1-carboxylate + NAD+ (R05290, EC 1.14.12.-). Catalysed by benzoate/toluate 1,2-dioxygenase subunit beta: benB; benzoate/toluate 1,2-dioxygenase reductase component: KHA73_15015.
4. cis-1,2-Dihydroxy-4-methylcyclohexa-3,5-diene-1-carboxylate <=> 4-Methylcatechol. Reaction R05292.
5. New starting compound: o-Toluate <=> 1,2-Dihydroxy-6-methylcyclohexa-3,5-dienecarboxylate. o-Toluate + Oxygen + NADH + H+ <=> 1,2-Dihydroxy-6-methylcyclohexa-3,5-dienecarboxylate + NAD+ (R05428, EC 1.14.12.-). Catalysed by benzoate/toluate 1,2-dioxygenase subunit beta: benB; benzoate/toluate 1,2-dioxygenase reductase component: KHA73_15015.
6. 1,2-Dihydroxy-6-methylcyclohexa-3,5-dienecarboxylate <=> 2,3-Dihydroxytoluene. Reaction R05314.
7. New starting compound: m-Methylbenzoate <=> 1,6-Dihydroxy-5-methylcyclohexa-2,4-dienecarboxylate. m-Methylbenzoate + NADH + Oxygen + H+ <=> 1,6-Dihydroxy-5-methylcyclohexa-2,4-dienecarboxylate + NAD+ (R05665, EC 1.14.12.-). Catalysed by benzoate/toluate 1,2-dioxygenase subunit beta: benB; benzoate/toluate 1,2-dioxygenase reductase component: KHA73_15015.
8. 1,6-Dihydroxy-5-methylcyclohexa-2,4-dienecarboxylate <=> 2,3-Dihydroxytoluene. Reaction R05309.

## Leucine biosynthesis, 2-oxoisovalerate => 2-oxoisocaproate (module M00432, complete in this genome)
1. 3-Methyl-2-oxobutanoic acid + Acetyl-CoA <=> alpha-Isopropylmalate. alpha-Isopropylmalate + CoA <=> Acetyl-CoA + 3-Methyl-2-oxobutanoic acid + H2O (R01213, EC 2.3.3.13). Catalysed by 2-isopropylmalate synthase: leuA (KHA73_03270), leuA (KHA73_09405).
2. alpha-Isopropylmalate => (2R,3S)-3-Isopropylmalate. alpha-Isopropylmalate <=> 2-Isopropylmaleate + H2O (R03968, EC 4.2.1.33). Catalysed by 3-isopropylmalate/(R)-2-methylmalate dehydratase large subunit: leuC (KHA73_03260), KHA73_11905; 3-isopropylmalate/(R)-2-methylmalate dehydratase small subunit: leuD (KHA73_03255), leuD (KHA73_11900). Then: (2R,3S)-3-Isopropylmalate <=> 2-Isopropylmaleate + H2O (R04001, EC 4.2.1.33). Catalysed by 3-isopropylmalate/(R)-2-methylmalate dehydratase large subunit: leuC, KHA73_11905; 3-isopropylmalate/(R)-2-methylmalate dehydratase small subunit: leuD.
3. (2R,3S)-3-Isopropylmalate <=> 4-Methyl-2-oxopentanoate. (2R,3S)-3-Isopropylmalate + NAD+ <=> (2S)-2-Isopropyl-3-oxosuccinate + NADH + H+ (R04426, EC 1.1.1.85). Catalysed by 3-isopropylmalate dehydrogenase: leuB (KHA73_03265). Then: 4-Methyl-2-oxopentanoate + CO2 <=> (2S)-2-Isopropyl-3-oxosuccinate (R01652). Non-enzymatic.

## Pyruvate oxidation, pyruvate => acetyl-CoA (module M00307, complete in this genome)
1. Pyruvate + Thiamin diphosphate => 2-(alpha-Hydroxyethyl)thiamine diphosphate. Pyruvate + Thiamin diphosphate <=> 2-(alpha-Hydroxyethyl)thiamine diphosphate + CO2 (R00014, EC 1.2.4.1, 2.2.1.6). Catalysed by pyruvate dehydrogenase E1 component: aceE (KHA73_20140); acetolactate synthase I/II/III large subunit: ilvG, ilvB, ilvI, alsS, KHA73_19860; acetolactate synthase I/III small subunit: ilvN; acetolactate synthase II small subunit: ilvM.
2. 2-(alpha-Hydroxyethyl)thiamine diphosphate + Enzyme N6-(lipoyl)lysine <=> [Dihydrolipoyllysine-residue acetyltransferase] S-acetyldihydrolipoyllysine + Thiamin diphosphate (R03270, EC 1.2.4.1). Catalysed by pyruvate dehydrogenase E1 component: aceE.
3. [Dihydrolipoyllysine-residue acetyltransferase] S-acetyldihydrolipoyllysine => Acetyl-CoA + Enzyme N6-(dihydrolipoyl)lysine. Acetyl-CoA + Enzyme N6-(dihydrolipoyl)lysine <=> CoA + [Dihydrolipoyllysine-residue acetyltransferase] S-acetyldihydrolipoyllysine (R02569, EC 2.3.1.12). Catalysed by pyruvate dehydrogenase E2 component (dihydrolipoyllysine-residue acetyltransferase): aceF (KHA73_20135).
  Alternative to steps 1-3: Pyruvate <=> Acetyl-CoA. Pyruvate + CoA + NAD+ <=> Acetyl-CoA + CO2 + NADH + H+ (R00209, EC 1.2.1.104). Catalysed by pyruvate dehydrogenase E1 component: aceE; dihydrolipoyl dehydrogenase: lpdA, KHA73_23815; pyruvate dehydrogenase E2 component (dihydrolipoyllysine-residue acetyltransferase): aceF. Alternatively: 2 Reduced ferredoxin + Acetyl-CoA + CO2 + 2 H+ <=> 2 Oxidized ferredoxin + Pyruvate + CoA (R01196, EC 1.2.7.1). Catalysed by pyruvate-ferredoxin/flavodoxin oxidoreductase: nifJ (KHA73_12860). Alternatively: Pyruvate + CoA + Oxidized flavodoxin <=> Acetyl-CoA + CO2 + Reduced flavodoxin (R10866, EC 1.2.8.1). Catalysed by pyruvate-ferredoxin/flavodoxin oxidoreductase: nifJ.
4. Enzyme N6-(dihydrolipoyl)lysine <=> Enzyme N6-(lipoyl)lysine. Reaction R07618 (lpdA, KHA73_23815), as in step 6 of module M00009.

## dTDP-L-Rha biosynthesis, Glc-1P => dTDP-L-Rha (module M00793, complete in this genome)
1. D-Glucose 1-phosphate <=> dTDP-glucose. dTTP + D-Glucose 1-phosphate <=> Diphosphate + dTDP-glucose (R02328, EC 2.7.7.24). Catalysed by glucose-1-phosphate thymidylyltransferase: rfbA (KHA73_08185).
2. dTDP-glucose <=> dTDP-4-oxo-6-deoxy-D-glucose. dTDP-glucose <=> dTDP-4-oxo-6-deoxy-D-glucose + H2O (R06513, EC 4.2.1.46). Catalysed by dTDP-glucose 4,6-dehydratase: rffG (KHA73_08180).
3. dTDP-4-oxo-6-deoxy-D-glucose <=> dTDP-4-dehydro-beta-L-rhamnose (R06514, EC 5.1.3.13). Catalysed by dTDP-4-dehydrorhamnose 3,5-epimerase: rfbC (KHA73_08190).
4. dTDP-4-dehydro-beta-L-rhamnose <=> dTDP-L-rhamnose. dTDP-L-rhamnose + NADP+ <=> dTDP-4-dehydro-beta-L-rhamnose + NADPH + H+ (R02777, EC 1.1.1.133). Catalysed by dTDP-4-dehydrorhamnose reductase: rfbD (KHA73_08195).

## Glycogen biosynthesis, glucose-1P => glycogen/starch (module M00854, complete in this genome)
1. D-Glucose 1-phosphate <=> UDP-glucose. UTP + D-Glucose 1-phosphate <=> Diphosphate + UDP-glucose (R00289, EC 2.7.7.9). Catalysed by UTP--glucose-1-phosphate uridylyltransferase: galU (KHA73_08065), KHA73_08070, galU (KHA73_13365).
2. UDP-glucose <=> Amylose. Reaction R00292.
3. From the substrate of step 1: D-Glucose 1-phosphate <=> ADP-glucose. ATP + D-Glucose 1-phosphate <=> Diphosphate + ADP-glucose (R00948, EC 2.7.7.27). Catalysed by glucose-1-phosphate adenylyltransferase: glgC (KHA73_00530).
4. ADP-glucose <=> Amylose. ADP-glucose + Amylose <=> ADP + Amylose (R02421, EC 2.4.1.21). Catalysed by starch synthase: glgA (KHA73_00535).
5. Amylose <=> Starch (R02110, EC 2.4.1.18). Catalysed by 1,4-alpha-glucan branching enzyme: glgB (KHA73_00520).

## Lipoic acid biosynthesis, plants and bacteria, octanoyl-ACP => dihydrolipoyl-E2/H (module M00881, complete in this genome)
1. Octanoyl-[acp] <=> [Lipoyl-carrier protein E2]-N6-octanoyl-L-lysine. Octanoyl-[acp] + Lipoyl-carrier protein E2 <=> [Lipoyl-carrier protein E2]-N6-octanoyl-L-lysine + Acyl-carrier protein (R12427, EC 2.3.1.181). Catalysed by lipoyl(octanoyl) transferase: lipB (KHA73_06165).
2. [Lipoyl-carrier protein E2]-N6-octanoyl-L-lysine <=> Enzyme N6-(dihydrolipoyl)lysine. [Lipoyl-carrier protein E2]-N6-octanoyl-L-lysine + [Fe-S] cluster scaffold protein carrying a [4Fe-4S]2+ cluster + 2 S-Adenosyl-L-methionine + 2 Reduced [2Fe-2S] ferredoxin + 8 H+ <=> Enzyme N6-(dihydrolipoyl)lysine + [Fe-S] cluster scaffold protein + 2 Hydrogen sulfide + 4 Fe2+ + 2 L-Methionine + 2 5'-Deoxyadenosine + 2 Oxidized [2Fe-2S] ferredoxin (R12423, EC 2.8.1.8). Catalysed by lipoyl synthase: lipA (KHA73_06160).
3. From the substrate of step 1: Octanoyl-[acp] <=> [Glycine cleavage system H]-N6-octanoyl-L-lysine. Octanoyl-[acp] + Glycine cleavage system H <=> [Glycine cleavage system H]-N6-octanoyl-L-lysine + Acyl-carrier protein (R12428, EC 2.3.1.181). Catalysed by lipoyl(octanoyl) transferase: lipB.
4. [Glycine cleavage system H]-N6-octanoyl-L-lysine <=> Dihydrolipoylprotein. [Glycine cleavage system H]-N6-octanoyl-L-lysine + [Fe-S] cluster scaffold protein carrying a [4Fe-4S]2+ cluster + 2 S-Adenosyl-L-methionine + 2 Reduced [2Fe-2S] ferredoxin + 8 H+ <=> Dihydrolipoylprotein + [Fe-S] cluster scaffold protein + 2 Hydrogen sulfide + 4 Fe2+ + 2 L-Methionine + 2 5'-Deoxyadenosine + 2 Oxidized [2Fe-2S] ferredoxin (R12424, EC 2.8.1.8). Catalysed by lipoyl synthase: lipA.

## Guanine ribonucleotide degradation, GMP => Urate (module M00959, complete in this genome)
1. GMP <=> Guanosine. GMP + H2O <=> Guanosine + Orthophosphate (R01227, EC 3.1.3.5, 3.1.3.-). Catalysed by 5'-nucleotidase: KHA73_06335; 5'/3'-nucleotidase: surE; 5'-nucleotidase / UDP-sugar diphosphatase: ushA; GMP/IMP 5'-nucleotidase: yrfG.
2. Guanosine <=> Guanine. Guanosine + Orthophosphate <=> Guanine + alpha-D-Ribose 1-phosphate (R02147, EC 2.4.2.1). Catalysed by purine-nucleoside phosphorylase: deoD; purine-nucleoside/S-methyl-5'-thioadenosine phosphorylase / adenosine deaminase: pgeF; purine/pyrimidine-nucleoside phosphorylase: ppnP.
3. Guanine <=> Xanthine. Guanine + H2O <=> Xanthine + Ammonia (R01676, EC 3.5.4.3). Catalysed by guanine deaminase: guaD (KHA73_11665).
4. Xanthine <=> Urate. Reaction R02103 (xdhA, xdhB), as in step 7 of module M00958.

## Thiamine salvage pathway, HMP/HET => TMP (module M00899, complete in this genome)
1. 5-(2-Hydroxyethyl)-4-methylthiazole <=> 4-Methyl-5-(2-phosphooxyethyl)thiazole. ATP + 5-(2-Hydroxyethyl)-4-methylthiazole <=> ADP + 4-Methyl-5-(2-phosphooxyethyl)thiazole (R04448, EC 2.7.1.50). Catalysed by hydroxyethylthiazole kinase: thiM (KHA73_17985).
2. New starting compound: 4-Amino-5-hydroxymethyl-2-methylpyrimidine <=> 4-Amino-2-methyl-5-(phosphooxymethyl)pyrimidine. ATP + 4-Amino-5-hydroxymethyl-2-methylpyrimidine <=> ADP + 4-Amino-2-methyl-5-(phosphooxymethyl)pyrimidine (R03471, EC 2.7.1.49). Catalysed by hydroxymethylpyrimidine/phosphomethylpyrimidine kinase: thiD.
3. 4-Amino-2-methyl-5-(phosphooxymethyl)pyrimidine <=> 4-Amino-5-hydroxymethyl-2-methylpyrimidine diphosphate. Reaction R04509 (thiD), as in step 7 of module M00127.
4. 4-Amino-5-hydroxymethyl-2-methylpyrimidine diphosphate + 4-Methyl-5-(2-phosphooxyethyl)thiazole <=> Thiamin monophosphate. 4-Amino-5-hydroxymethyl-2-methylpyrimidine diphosphate + 4-Methyl-5-(2-phosphooxyethyl)thiazole <=> Diphosphate + Thiamin monophosphate (R03223, EC 2.5.1.3). Catalysed by thiamine-phosphate pyrophosphorylase: thiE.

## dTDP-D-Fuc4NAc biosynthesis, Glc-1P => dTDP-D-Fuc4NAc (module M01025, complete in this genome)
1. D-Glucose 1-phosphate <=> dTDP-glucose. Reaction R02328 (rfbA), as in step 1 of module M00793.
2. dTDP-glucose <=> dTDP-4-oxo-6-deoxy-D-glucose. Reaction R06513 (rffG), as in step 2 of module M00793.
3. dTDP-4-oxo-6-deoxy-D-glucose <=> dTDP-4-amino-4,6-dideoxy-D-galactose. dTDP-4-amino-4,6-dideoxy-D-galactose + 2-Oxoglutarate <=> dTDP-4-oxo-6-deoxy-D-glucose + L-Glutamate (R04438, EC 2.6.1.59). Catalysed by dTDP-4-amino-4,6-dideoxygalactose transaminase: rffA (KHA73_22500).
4. dTDP-4-amino-4,6-dideoxy-D-galactose <=> dTDP-4-acetamido-4,6-dideoxy-alpha-D-galactose. Acetyl-CoA + dTDP-4-amino-4,6-dideoxy-D-galactose <=> CoA + dTDP-4-acetamido-4,6-dideoxy-alpha-D-galactose (R10142, EC 2.3.1.210). Catalysed by dTDP-4-amino-4,6-dideoxy-D-galactose acyltransferase: rffC (KHA73_22505).

## Serine biosynthesis, glycerate-3P => serine (module M00020, complete in this genome)
1. 3-Phospho-D-glycerate <=> 3-Phosphonooxypyruvate. 3-Phospho-D-glycerate + NAD+ <=> 3-Phosphonooxypyruvate + NADH + H+ (R01513, EC 1.1.1.95). Catalysed by D-3-phosphoglycerate dehydrogenase / 2-oxoglutarate reductase: serA (KHA73_19755).
2. 3-Phosphonooxypyruvate <=> O-Phospho-L-serine. O-Phospho-L-serine + 2-Oxoglutarate <=> 3-Phosphonooxypyruvate + L-Glutamate (R04173, EC 2.6.1.52). Catalysed by phosphoserine aminotransferase: serC.
3. O-Phospho-L-serine <=> L-Serine. O-Phospho-L-serine + H2O <=> L-Serine + Orthophosphate (R00582, EC 3.1.3.3). Catalysed by phosphoserine phosphatase: serB (KHA73_02865).

## Phenylalanine biosynthesis, chorismate => phenylpyruvate => phenylalanine (module M00024, complete in this genome)
1. Chorismate <=> Prephenate (R01715, EC 5.4.99.5). Catalysed by chorismate mutase / prephenate dehydratase: pheA (KHA73_03900); chorismate mutase / prephenate dehydrogenase: tyrA (KHA73_03895).
2. Prephenate <=> Phenylpyruvate. Prephenate <=> Phenylpyruvate + H2O + CO2 (R01373, EC 4.2.1.51). Catalysed by chorismate mutase / prephenate dehydratase: pheA.
3. Phenylpyruvate <=> L-Phenylalanine. L-Phenylalanine + 2-Oxoglutarate <=> Phenylpyruvate + L-Glutamate (R00694, EC 2.6.1.1, 2.6.1.57, 2.6.1.9). Catalysed by aspartate aminotransferase: KHA73_08805; histidinol-phosphate aminotransferase: hisC; aromatic-amino-acid transaminase: KHA73_21510.

## Tyrosine biosynthesis, chorismate => HPP => tyrosine (module M00025, complete in this genome)
1. Chorismate <=> Prephenate. Reaction R01715 (pheA, tyrA), as in step 1 of module M00024.
2. Prephenate <=> 3-(4-Hydroxyphenyl)pyruvate. Prephenate + NAD+ <=> 3-(4-Hydroxyphenyl)pyruvate + CO2 + NADH + H+ (R01728, EC 1.3.1.12). Catalysed by chorismate mutase / prephenate dehydrogenase: tyrA.
3. 3-(4-Hydroxyphenyl)pyruvate <=> L-Tyrosine. L-Tyrosine + 2-Oxoglutarate <=> 3-(4-Hydroxyphenyl)pyruvate + L-Glutamate (R00734, EC 2.6.1.1, 2.6.1.57, 2.6.1.9). Catalysed by aspartate aminotransferase: KHA73_08805; histidinol-phosphate aminotransferase: hisC; aromatic-amino-acid transaminase: KHA73_21510.

## Proline biosynthesis, glutamate => proline (module M00015, complete in this genome)
1. L-Glutamate <=> L-Glutamyl 5-phosphate. ATP + L-Glutamate <=> ADP + L-Glutamyl 5-phosphate (R00239, EC 2.7.2.11). Catalysed by glutamate 5-kinase: proB (KHA73_04340).
2. L-Glutamyl 5-phosphate <=> L-Glutamate 5-semialdehyde. L-Glutamate 5-semialdehyde + Orthophosphate + NADP+ <=> L-Glutamyl 5-phosphate + NADPH + H+ (R03313, EC 1.2.1.41). Catalysed by glutamate-5-semialdehyde dehydrogenase: proA (KHA73_04345).
3. L-Glutamate 5-semialdehyde <=> (S)-1-Pyrroline-5-carboxylate. L-Glutamate 5-semialdehyde <=> (S)-1-Pyrroline-5-carboxylate + H2O (R03314). Non-enzymatic.
4. (S)-1-Pyrroline-5-carboxylate <=> L-Proline. L-Proline + NADP+ <=> (S)-1-Pyrroline-5-carboxylate + NADPH + H+ (R01251, EC 1.5.1.2). Catalysed by pyrroline-5-carboxylate reductase: proC (KHA73_20230).

## Betaine biosynthesis, choline => betaine (module M00555, complete in this genome)
1. Choline <=> Betaine aldehyde. Choline + Acceptor <=> Betaine aldehyde + Reduced acceptor (R01025, EC 1.1.99.1). Catalysed by choline dehydrogenase: betA (KHA73_07775).
2. Betaine aldehyde <=> Betaine. Betaine aldehyde + NAD+ + H2O <=> Betaine + NADH + 2 H+ (R02565, EC 1.2.1.8). Catalysed by betaine-aldehyde dehydrogenase: betB (KHA73_07770). Alternatively: Betaine aldehyde + NADP+ + H2O <=> Betaine + NADPH + 2 H+ (R02566, EC 1.2.1.8). Catalysed by betaine-aldehyde dehydrogenase: betB.

## Dissimilatory nitrate reduction, nitrate => ammonia (module M00530, complete in this genome)
1. Nitrate <=> Nitrite. Nitrite + Acceptor + H2O <=> Nitrate + Reduced acceptor (R00798, EC 1.7.99.-). Catalysed by nitrate reductase / nitrite oxidoreductase, alpha subunit: KHA73_14215; nitrate reductase / nitrite oxidoreductase, beta subunit: narH (KHA73_14210); nitrate reductase gamma subunit: narI (KHA73_14200). Alternatively: Nitrate + Hydroquinone <=> Nitrite + Quinone + H2O (R09497, EC 1.7.5.1). Catalysed by nitrate reductase / nitrite oxidoreductase, alpha subunit: KHA73_14215; nitrate reductase / nitrite oxidoreductase, beta subunit: narH; nitrate reductase gamma subunit: narI.
2. Nitrite <=> Ammonia. Ammonia + 3 NAD+ + 2 H2O <=> Nitrite + 3 NADH + 3 H+ (R00787, EC 1.7.1.15). Catalysed by nitrite reductase (NADH) large subunit: nirB (KHA73_00760); nitrite reductase (NADH) small subunit: nirD (KHA73_00755).

## Catechol ortho-cleavage, catechol => 3-oxoadipate (module M00568, complete in this genome)
1. Catechol <=> cis,cis-Muconate. Catechol + Oxygen <=> cis,cis-Muconate (R00817, EC 1.13.11.1). Catalysed by catechol 1,2-dioxygenase: catA (KHA73_15000).
2. cis,cis-Muconate <=> (S)-5-Oxo-2,5-dihydrofuran-2-acetate. Reaction R06989.
3. (S)-5-Oxo-2,5-dihydrofuran-2-acetate <=> 2-Oxo-2,3-dihydrofuran-5-acetate (R06990, EC 5.3.3.4). Catalysed by muconolactone D-isomerase: catC (KHA73_14995).
4. 2-Oxo-2,3-dihydrofuran-5-acetate <=> 3-Oxoadipate. 2-Oxo-2,3-dihydrofuran-5-acetate + H2O <=> 3-Oxoadipate (R02991, EC 3.1.1.24). Catalysed by 3-oxoadipate enol-lactonase: pcaD (KHA73_14985).

## Phosphatidylethanolamine (PE) biosynthesis, PA => PS => PE (module M00093, complete in this genome)
1. Phosphatidate <=> CDP-diacylglycerol. CTP + Phosphatidate <=> Diphosphate + CDP-diacylglycerol (R01799, EC 2.7.7.41). Catalysed by phosphatidate cytidylyltransferase: cdsA (KHA73_18985).
2. CDP-diacylglycerol <=> Phosphatidylserine. CDP-diacylglycerol + L-Serine <=> CMP + Phosphatidylserine (R01800, EC 2.7.8.8). Catalysed by CDP-diacylglycerol---serine O-phosphatidyltransferase: pssA (KHA73_18810).
